Citrate cycle (TCA cycle) - Staphylococcus xylosus HKUOPL8
KEGG pathway sxy00020
Organism: Staphylococcus xylosus HKUOPL8 (Prokaryotes > Bacteria > Bacilli > Staphylococcus)
Derived from the reference map by orthology, which does not show that the pathway is active here.
Class: Metabolism > Carbohydrate metabolism

The citrate cycle (TCA cycle, Krebs cycle) is an important aerobic pathway for the final steps of the oxidation of carbohydrates and fatty acids. The cycle starts with acetyl-CoA, the activated form of acetate, derived from glycolysis and pyruvate oxidation for carbohydrates and from beta oxidation of fatty acids. The two-carbon acetyl group in acetyl-CoA is transferred to the four-carbon compound of oxaloacetate to form the six-carbon compound of citrate. In a series of reactions two carbons in citrate are oxidized to CO2 and the reaction pathway supplies NADH for use in the oxidative phosphorylation and other metabolic processes. The pathway also supplies important precursor metabolites including 2-oxoglutarate. At the end of the cycle the remaining four-carbon part is transformed back to oxaloacetate. According to the genome sequence data, many organisms seem to lack genes for the full cycle, but contain genes for specific segments.

Citrate cycle (TCA cycle, Krebs cycle) (module M00009, complete in this genome)
1. Acetyl-CoA + Oxaloacetate <=> Citrate. Citrate + CoA <=> Acetyl-CoA + H2O + Oxaloacetate (R00351, EC 2.3.3.1, 2.3.3.5). Catalysed by citrate synthase: BE24_06115.
2. Citrate <=> Isocitrate. Citrate <=> cis-Aconitate + H2O (R01325, EC 4.2.1.3). Catalysed by aconitate hydratase: BE24_04045. Then: Isocitrate <=> cis-Aconitate + H2O (R01900, EC 4.2.1.3). Catalysed by aconitate hydratase: BE24_04045. Alternatively: Citrate <=> Isocitrate (R01324, EC 4.2.1.3). Catalysed by aconitate hydratase: BE24_04045.
3. Isocitrate => 2-Oxoglutarate. Isocitrate + NADP+ <=> Oxalosuccinate + NADPH + H+ (R01899, EC 1.1.1.42). Catalysed by isocitrate dehydrogenase: BE24_06110. Then: Oxalosuccinate <=> 2-Oxoglutarate + CO2 (R00268, EC 1.1.1.42). Catalysed by isocitrate dehydrogenase: BE24_06110. Alternatively: Isocitrate + NADP+ <=> 2-Oxoglutarate + CO2 + NADPH + H+ (R00267, EC 1.1.1.42). Catalysed by isocitrate dehydrogenase: BE24_06110.
4. 2-Oxoglutarate + Enzyme N6-(lipoyl)lysine => [Dihydrolipoyllysine-residue succinyltransferase] S-succinyldihydrolipoyllysine. 2-Oxoglutarate + Thiamin diphosphate <=> 3-Carboxy-1-hydroxypropyl-ThPP + CO2 (R00621, EC 1.2.4.2). Catalysed by 2-oxoglutarate dehydrogenase E1 component: BE24_04470. Then: 3-Carboxy-1-hydroxypropyl-ThPP + Enzyme N6-(lipoyl)lysine <=> [Dihydrolipoyllysine-residue succinyltransferase] S-succinyldihydrolipoyllysine + Thiamin diphosphate (R03316, EC 1.2.4.2). Catalysed by 2-oxoglutarate dehydrogenase E1 component: BE24_04470. Alternatively: 2-Oxoglutarate + Enzyme N6-(lipoyl)lysine <=> [Dihydrolipoyllysine-residue succinyltransferase] S-succinyldihydrolipoyllysine + CO2 (R01700, EC 1.2.4.2). Catalysed by 2-oxoglutarate dehydrogenase E1 component: BE24_04470.
5. [Dihydrolipoyllysine-residue succinyltransferase] S-succinyldihydrolipoyllysine <=> Succinyl-CoA + Enzyme N6-(dihydrolipoyl)lysine. Succinyl-CoA + Enzyme N6-(dihydrolipoyl)lysine <=> CoA + [Dihydrolipoyllysine-residue succinyltransferase] S-succinyldihydrolipoyllysine (R02570, EC 2.3.1.61). Catalysed by 2-oxoglutarate dehydrogenase E2 component (dihydrolipoamide succinyltransferase): BE24_04465.
6. Enzyme N6-(dihydrolipoyl)lysine <=> Enzyme N6-(lipoyl)lysine. Enzyme N6-(dihydrolipoyl)lysine + NAD+ <=> Enzyme N6-(lipoyl)lysine + NADH + H+ (R07618, EC 1.8.1.4). Catalysed by dihydrolipoyl dehydrogenase: BE24_02805, BE24_04920.
* Alternative to steps 4-5: 2-Oxoglutarate <=> Succinyl-CoA. 2 Reduced ferredoxin + Succinyl-CoA + CO2 + 2 H+ <=> 2 Oxidized ferredoxin + 2-Oxoglutarate + CoA (R01197, EC 1.2.7.11, 1.2.7.3). Catalysed by 2-oxoglutarate/2-oxoacid ferredoxin oxidoreductase subunit alpha: BE24_03730; 2-oxoglutarate/2-oxoacid ferredoxin oxidoreductase subunit beta: BE24_03735.
7. Succinyl-CoA <=> Succinate. ATP + Succinate + CoA <=> ADP + Orthophosphate + Succinyl-CoA (R00405, EC 6.2.1.5). Catalysed by succinyl-CoA synthetase alpha subunit: BE24_03515; succinyl-CoA synthetase beta subunit: sucC (BE24_03510).
8. Succinate <=> Fumarate. Quinone + Succinate <=> Hydroquinone + Fumarate (R02164, EC 1.3.5.1). Catalysed by succinate dehydrogenase flavoprotein subunit: sdhA (BE24_03035); succinate dehydrogenase iron-sulfur subunit: sdhB (BE24_03040); succinate dehydrogenase cytochrome b subunit: BE24_03030.
9. Fumarate <=> (S)-Malate. (S)-Malate <=> Fumarate + H2O (R01082, EC 4.2.1.2). Catalysed by fumarate hydratase, class II: BE24_06845.
10. (S)-Malate => Oxaloacetate. (S)-Malate + NAD+ <=> Oxaloacetate + NADH + H+ (R00342, EC 1.1.1.37). Catalysed by malate dehydrogenase: BE24_01215. Alternatively: (S)-Malate + Quinone <=> Oxaloacetate + Hydroquinone (R00361, EC 1.1.5.4). Catalysed by malate dehydrogenase (quinone): BE24_09275, BE24_11225.

Pyruvate oxidation, pyruvate => acetyl-CoA (module M00307, complete in this genome)
1. Pyruvate + Thiamin diphosphate => 2-(alpha-Hydroxyethyl)thiamine diphosphate. Pyruvate + Thiamin diphosphate <=> 2-(alpha-Hydroxyethyl)thiamine diphosphate + CO2 (R00014, EC 1.2.4.1). Catalysed by pyruvate dehydrogenase E1 component subunit alpha: BE24_02790; pyruvate dehydrogenase E1 component subunit beta: BE24_02795.
2. 2-(alpha-Hydroxyethyl)thiamine diphosphate + Enzyme N6-(lipoyl)lysine <=> [Dihydrolipoyllysine-residue acetyltransferase] S-acetyldihydrolipoyllysine + Thiamin diphosphate (R03270, EC 1.2.4.1). Catalysed by pyruvate dehydrogenase E1 component subunit alpha: BE24_02790; pyruvate dehydrogenase E1 component subunit beta: BE24_02795.
3. [Dihydrolipoyllysine-residue acetyltransferase] S-acetyldihydrolipoyllysine <=> Acetyl-CoA + Enzyme N6-(dihydrolipoyl)lysine. Acetyl-CoA + Enzyme N6-(dihydrolipoyl)lysine <=> CoA + [Dihydrolipoyllysine-residue acetyltransferase] S-acetyldihydrolipoyllysine (R02569, EC 2.3.1.12). Catalysed by pyruvate dehydrogenase E2 component (dihydrolipoyllysine-residue acetyltransferase): BE24_02800.
* Alternative to steps 1-3: Pyruvate => Acetyl-CoA. Pyruvate + CoA + NAD+ <=> Acetyl-CoA + CO2 + NADH + H+ (R00209, EC 1.2.1.104). Catalysed by pyruvate dehydrogenase E1 component subunit alpha: BE24_02790; pyruvate dehydrogenase E1 component subunit beta: BE24_02795; dihydrolipoyl dehydrogenase: BE24_02805, BE24_04920; pyruvate dehydrogenase E2 component (dihydrolipoyllysine-residue acetyltransferase): BE24_02800. Alternatively: 2 Reduced ferredoxin + Acetyl-CoA + CO2 + 2 H+ <=> 2 Oxidized ferredoxin + Pyruvate + CoA (R01196, EC 1.2.7.11). Catalysed by 2-oxoglutarate/2-oxoacid ferredoxin oxidoreductase subunit alpha: BE24_03730; 2-oxoglutarate/2-oxoacid ferredoxin oxidoreductase subunit beta: BE24_03735.
4. Enzyme N6-(dihydrolipoyl)lysine <=> Enzyme N6-(lipoyl)lysine. Reaction R07618 (BE24_02805, BE24_04920), as in step 6 of module M00009.

Further reactions
* Oxaloacetate => Phosphoenolpyruvate. ATP + Oxaloacetate <=> ADP + Phosphoenolpyruvate + CO2 (R00341, EC 4.1.1.49). Catalysed by phosphoenolpyruvate carboxykinase (ATP): BE24_06545.
* Pyruvate => Oxaloacetate. ATP + Pyruvate + HCO3- <=> ADP + Orthophosphate + Oxaloacetate (R00344, EC 6.4.1.1). Catalysed by pyruvate carboxylase: BE24_02900.

Compounds on the reference map, across all species
Pyruvate; Acetyl-CoA; 2-Oxoglutarate; Oxaloacetate; Succinate; Thiamin diphosphate; Phosphoenolpyruvate; Succinyl-CoA; Fumarate; (S)-Malate; Citrate; Isocitrate; cis-Aconitate; 2-(alpha-Hydroxyethyl)thiamine diphosphate; Oxalosuccinate; 3-Carboxy-1-hydroxypropyl-ThPP; Enzyme N6-(lipoyl)lysine; Enzyme N6-(dihydrolipoyl)lysine; [Dihydrolipoyllysine-residue succinyltransferase] S-succinyldihydrolipoyllysine; [Dihydrolipoyllysine-residue acetyltransferase] S-acetyldihydrolipoyllysine

Modules complete in this genome
* Citrate cycle, first carbon oxidation, oxaloacetate => 2-oxoglutarate (M00010)
* Citrate cycle, second carbon oxidation, 2-oxoglutarate => oxaloacetate (M00011)
* Gluconeogenesis, oxaloacetate => fructose-6P (M00003)
* Citrate cycle (TCA cycle, Krebs cycle) (M00009)
* Pyruvate oxidation, pyruvate => acetyl-CoA (M00307)

Related pathways
* Glycolysis / Gluconeogenesis; Ascorbate and aldarate metabolism; Fatty acid biosynthesis; Fatty acid degradation; Oxidative phosphorylation; Arginine biosynthesis; Alanine, aspartate and glutamate metabolism; Valine, leucine and isoleucine degradation; Tyrosine metabolism; D-Amino acid metabolism; Glyoxylate and dicarboxylate metabolism
